Vitamin B12 metabolism in Escherichia coli 2762100
Subsystem of AGORA2 Escherichia coli 2762100, a genome-scale metabolic model of Escherichia coli 2762100, version 2.01. It holds 20 reactions and 13 genes.

1. adenosylcobinamide amidohydrolase (ADCOBASr), EC 3.5.1.90
   adenosyl-cobyric acid + 1-Aminopropan-2-ol <-> Adenosyl cobinamide + H2O  (cytosol)
   Genes: WP_001300506.1

2. Adenosyl cobinamide kinase (ADOCBIK), EC 2.7.1.156
   Adenosyl cobinamide + ATP -> Adenosyl cobinamide phosphate + ADP + H+  (cytosol)
   Genes: WP_000951777.1 or EC2762100_RS23735

3. Adenosyl cobinamide phosphate guanyltransferase (ACBIPGT), EC 2.7.1.156
   Adenosyl cobinamide phosphate + GTP + H+ -> Adenosine-GDP-cobinamide + Diphosphate  (cytosol)
   Genes: 1116013.3.2199_35.peg

4. Adenosylcobalamin 5-phosphate synthase (ADOCBLS), EC 3.1.3.73
   Adenosine-GDP-cobinamide + N1-(alpha-D-ribosyl)-5,6-dimethylbenzimidazole -> Adenosylcobalamin + GMP + H+  (cytosol)
   Genes: 1116013.3.2198_37.peg

5. cob(I)alamin adenosyltransferase (CBLAT), EC 2.5.1.17
   ATP + Cob(I)alamin + H+ <-> Adenosylcobalamin + triphosphate(5-)  (cytosol)

6. Cobinamide adenyltransferase (CBIAT), EC 2.5.1.17
   ATP + Cobinamide + H+ <-> Adenosyl cobinamide + triphosphate(5-)  (cytosol)
   Genes: EC2762100_RS17740

7. Adenosyl cobinamide kinase (GTP) (ADOCBIK2), EC 2.7.1.156
   Adenosyl cobinamide + GTP -> Adenosyl cobinamide phosphate + GDP + H+  (cytosol)
   Genes: WP_000951777.1 or EC2762100_RS23735

8. adenosylcobinamide-phosphate synthase (ADCPS1), EC 6.3.1.10
   adenosyl-cobyric acid + 1-Aminopropan-2-ol + ATP -> Adenosyl cobinamide + ADP + H+ + phosphate  (cytosol)
   Genes: 1116013.3.1174.peg

9. adenosylcobinamide-phosphate synthase (ADCPS2), EC 6.3.1.10
   adenosyl-cobyric acid + D-1-Aminopropan-2-ol O-phosphate + ATP -> Adenosyl cobinamide phosphate + ADP + H+ + phosphate  (cytosol)
   Genes: 1116013.3.1174.peg

10. precorrin-4 C11-methyltransferase (CPC4MT), EC 2.1.1.133
   S-Adenosyl-L-methionine + cobalt-precorrin 4 -> S-Adenosyl-L-homocysteine + cobalt-precorrin 5 + H+  (cytosol)

11. precorrin-5 C1-methyltransferase (CPC5MT), EC 2.1.1.-
   S-Adenosyl-L-methionine + cobalt-precorrin 5 + H2O -> Acetaldehyde + S-Adenosyl-L-homocysteine + cobalt-precorrin 6 + H+  (cytosol)

12. Oxygen Independent coproporphyrinogen-III oxidase (CPPPGO2), EC 1.3.99.22
   2 S-Adenosyl-L-methionine + Coproporphyrinogen III -> 2 CO2 + 2 5-Deoxyadenosine + 2 L-methionine + Protoporphyrinogen IX  (cytosol)
   Genes: EC2762100_RS03960

13. protoporphyrinogen oxidase (anaerobic) (PPPGO3), EC 1.3.3.4
   3 Fumarate + Protoporphyrinogen IX -> Protoporphyrin + 3 Succinate  (cytosol)
   Genes: EC2762100_RS04030

14. cob(II)yrinic acid a,c-diamide reductase (CYRDAR), EC 1.16.8.1
   2 Cob(II)yrinate a,c diamide + NADH -> 2 Cob(I)yrinate a,c diamide + H+ + NAD+  (cytosol)

15. cob(I)yrinic acid a,c-diamide adenosyltransferase (CYRDAAT), EC 2.5.1.17
   ATP + Cob(I)yrinate a,c diamide + H+ -> Adenosyl cobyrinate diamide + triphosphate(5-)  (cytosol)
   Genes: 1116013.3.1388_31.peg

16. L threonine kinase (LTHRK), EC 2.7.1.177
   ATP + L-threonine -> ADP + H+ + L-Threonine O-3-phosphate  (cytosol)

17. alpha-ribazole 5-phosphate phosphatase (RZ5PP), EC 3.1.3.-
   N1-(5-Phospho-alpha-D-ribosyl)-5,6-dimethylbenzimidazole + H2O -> phosphate + N1-(alpha-D-ribosyl)-5,6-dimethylbenzimidazole  (cytosol)
   Genes: EC2762100_RS21215

18. uroporphyrinogen methyltransferase (UPP3MT), EC 2.1.1.107
   2 S-Adenosyl-L-methionine + Uroporphyrinogen III -> 2 S-Adenosyl-L-homocysteine + dihydrosirohydrochlorin + H+  (cytosol)

19. sirohydrochlorin dehydrogenase (NAD) (SHCHD2), EC 1.3.1.76, 2.1.1.107
   dihydrosirohydrochlorin + NAD+ -> H+ + NADH + sirohydrochlorin  (cytosol)
   Genes: 1116013.3.3844_1_2.peg or 1116013.3.3844_1_2.peg or 1116013.3.3845_1_2.peg or 1116013.3.3845_1_2.peg

20. sirohydrochlorin ferrochelatase (SHCHF), EC 2.1.1.107, 1.3.1.76, 4.99.1.4
   Fe2+ + sirohydrochlorin -> 3 H+ + Siroheme  (cytosol)